# Bacterial secretion system - Mycoplasmoides gallisepticum NC08_2008.031-4-3P
KEGG pathway mgan03070
Organism: Mycoplasmoides gallisepticum NC08_2008.031-4-3P (Prokaryotes > Bacteria > Mycoplasmatota > Mycoplasmoides)
Genes are placed on KEGG's reference pathway by orthology. The organism may not use every step.
Class: Environmental Information Processing > Membrane transport

[Genes]
* HFMG08NCA_1461: conserved hypothetical membrane protein [K12257]
* secE (HFMG08NCA_4856): preprotein translocase subunit SecE [K03073]
* HFMG08NCA_3418: putative preprotein translocase subunit SecG [K03075]
* secY (HFMG08NCA_0452): preprotein translocase subunit secY [K03076]
* yidC_oxaA (HFMG08NCA_0048): putative inner membrane protein translocase component YidC [K03217]
* secA (HFMG08NCA_0210): protein translocase subunit secA [K03070; EC 7.4.2.8]
* ftsY (HFMG08NCA_1290): signal recognition particle receptor ftsY [K03110]
* ffh (HFMG08NCA_2162): signal recognition particle protein Ffh [K03106; EC 3.6.5.4]
